One subsystem of Path2Models BMID000000141608, a genome-scale metabolic model of Desulfovibrio magneticus (strain ATCC 700980 / DSM 13731 / RS-1): 1 reaction and 4 genes.
The model assigns no subsystems; reactions are grouped by the KEGG pathway of their KEGG reaction, so a group may be only a fragment of its pathway. Arrows are two-way because the pipeline did not curate directions.

- indole + D-glyceraldehyde 3-phosphate <-> (1S,2R)-1-C-(indol-3-yl)glycerol 3-phosphate(2-) in the intracellular. (1S,2R)-1-C-(indol-3-yl)glycerol 3-phosphate D-glyceraldehyde-3-phosphate-lyase (EC 4.1.2.8, 4.2.1.20), encoded by DMR_05250 or MetaCyc_GHJL_531_MONOMER or MetaCyc_GHJL_532_MONOMER or MetaCyc_GHJL_1971_MONOMER.

Subsystem: Benzoxazinoid biosynthesis